Propanoate metabolism in an organism or community that the file does not name
Subsystem of SRR9220328.asm1 (Gibbons-Lab/2021_microbiome_course_data), a genome-scale metabolic model of an organism or community that the file does not name. It holds 3 reactions and 2 genes.
The model file names no subsystems; reactions are grouped by the subsystem or pathway that their identifiers have in BiGG, VMH, KEGG or MetaCyc, so a group may be only a fragment of its pathway.

1. Acetyl-CoA synthase (propionate) (ACS2), EC 6.2.1.17
   ATP + CoA + Propionate (n-C3:0) → AMP + Propanoyl-CoA + Diphosphate  (cytosol)
   Genes: k141_46_186

2. PACPT_1
   CoA + Propionyladenylate ⇌ AMP + Propanoyl-CoA  (cytosol)
   Genes: k141_33_9

3. APAT_1
   ATP + Propionate (n-C3:0) ⇌ Propionyladenylate + Diphosphate  (cytosol)
   Genes: k141_33_9